One subsystem of Unknown_SEED_model (yw595/SEED), a genome-scale metabolic model of Escherichia coli KO11FL: 19 reactions and 19 genes.
The model file names no subsystems; reactions are grouped by the subsystem or pathway that their identifiers have in BiGG, VMH, KEGG or MetaCyc, so a group may be only a fragment of its pathway.

1. D-Xylose ketol-isomerase, EC 5.3.1.5
   Xylose <-> D-Lyxulose  (cytosol)
   Genes: peg.4551

2. ATP:D-xylulose 5-phosphotransferase, EC 2.7.1.17
   ATP + D-Lyxulose <-> ADP + D-Xylulose5-phosphate  (cytosol)
   Genes: peg.4552

3. L-ribulose-5-phosphate 4-epimerase, EC 5.1.3.4
   L-ribulose-5-phosphate <-> D-Xylulose5-phosphate  (cytosol)
   Genes: (peg.4533) or (peg.1666)

4. D-Galacturonate ketol-isomerase, EC 5.3.1.12
   D-Galacturonate <-> D-Tagaturonate  (cytosol)
   Genes: peg.836

5. D-Altronate:NAD+ 3-oxidoreductase, EC 1.1.1.58
   NAD + D-Altronate <-> NADH + H+ + D-Tagaturonate  (cytosol)
   Genes: peg.3452

6. D-Altronate hydro-lyase, EC 4.2.1.7
   D-Altronate <-> H2O + 2-keto-3-deoxygluconate  (cytosol)
   Genes: peg.837

7. D-mannonate hydro-lyase, EC 4.2.1.8
   D-Mannonate <-> H2O + 2-keto-3-deoxygluconate  (cytosol)
   Genes: peg.2111

8. 3-dehydro-L-gulonate-6-phosphate carboxy-lyase, EC 4.1.1.85
   H+ + 3-keto-L-gulonate-6-phosphate <-> CO2 + L-Xylulose 5-phosphate  (cytosol)
   Genes: peg.4566

9. L-ribulose-5-phosphate 3-epimerase, EC 5.1.3.22
   L-ribulose-5-phosphate <-> L-Xylulose 5-phosphate  (cytosol)
   Genes: peg.4565

10. L-Arabinose ketol-isomerase, EC 5.3.1.4
   L-Arabinose <-> L-Ribulose  (cytosol)
   Genes: peg.1665

11. ATP:L-ribulose 5-phosphotransferase, EC 2.7.1.16
   ATP + L-Ribulose <-> ADP + L-ribulose-5-phosphate  (cytosol)
   Genes: peg.1664

12. ATP:D-ribulose 5-phosphotransferase, EC 2.7.1.16
   ATP + D-Ribulose <-> ADP + D-Ribulose5-phosphate  (cytosol)
   Genes: peg.1664

13. D-Glucuronate ketol-isomerase, EC 5.3.1.12
   Glucuronate <-> D-Fructuronate  (cytosol)
   Genes: peg.836

14. D-Mannonate:NAD+ 5-oxidoreductase, EC 1.1.1.57
   NAD + D-Mannonate <-> NADH + H+ + D-Fructuronate  (cytosol)
   Genes: (peg.261) or (peg.2110)

15. ATP:L-rhamnulose 1-phosphotransferase, EC 2.7.1.5
   ATP + L-Lyxulose <-> ADP + L-Xylulose 1-phosphate  (cytosol)
   Genes: peg.3504

16. 3-Dehydro-L-gulonate:NADP+ 2-oxidoreductase, EC 1.1.1.130
   NADP + 3-Dehydro-L-gulonate <-> NADPH + H+ + 2,3-Dioxo-L-gulonate  (cytosol)
   Genes: peg.4541

17. 3-Dehydro-L-gulonate:NAD+ 2-oxidoreductase, EC 1.1.1.130
   NAD + 3-Dehydro-L-gulonate <-> NADH + H+ + 2,3-Dioxo-L-gulonate  (cytosol)
   Genes: peg.4541

18. UTP:alpha-D-glucose-1-phosphate uridylyltransferase, EC 2.7.7.9
   UTP + Glucose-1-phosphate <-> PPi + UDP-glucose  (cytosol)
   Genes: (peg.1155) or (peg.2983)

19. UDPglucose:NAD+ oxidoreductase, EC 1.1.1.22
   H2O + 2 NAD + UDP-glucose <-> 2 NADH + 3 H+ + UDPglucuronate  (cytosol)
   Genes: peg.3000

Subsystem: Pentose and glucuronate interconversions